# Folate biosynthesis - Pseudomonas sp. NBB
KEGG pathway psnd00790
Organism: Pseudomonas sp. NBB (Prokaryotes > Bacteria > other Gammaproteobacteria > Pseudomonas)
Projected from a reference pathway through KEGG orthologs, so not all of it need apply to this organism.
Only part of this genome's gene assignments is listed here.
Class: Metabolism > Metabolism of cofactors and vitamins

PreQ1 biosynthesis, GTP => 7-Aminomethyl-7-deazaguanine (module M00988, complete in this genome)
1) GTP => Formamidopyrimidine nucleoside triphosphate. Reaction R00428.
2) Formamidopyrimidine nucleoside triphosphate => 2,5-Diaminopyrimidine nucleoside triphosphate. Reaction R05046.
3) 2,5-Diaminopyrimidine nucleoside triphosphate => 2,5-Diamino-6-(5'-triphosphoryl-3',4'-trihydroxy-2'-oxopentyl)-amino-4-oxopyrimidine. Reaction R05048.
4) 2,5-Diamino-6-(5'-triphosphoryl-3',4'-trihydroxy-2'-oxopentyl)-amino-4-oxopyrimidine => 7,8-Dihydroneopterin 3'-triphosphate. Reaction R04639.
5) 7,8-Dihydroneopterin 3'-triphosphate => 6-Carboxy-5,6,7,8-tetrahydropterin. 7,8-Dihydroneopterin 3'-triphosphate + H2O <=> 6-Carboxy-5,6,7,8-tetrahydropterin + Acetaldehyde + Triphosphate (R09959, EC 4.1.2.50). Catalysed by 6-pyruvoyltetrahydropterin/6-carboxytetrahydropterin synthase: queD (NY023_10060).
6) 6-Carboxy-5,6,7,8-tetrahydropterin => 7-Carboxy-7-carbaguanine. 6-Carboxy-5,6,7,8-tetrahydropterin <=> 7-Carboxy-7-carbaguanine + Ammonia (R10002, EC 4.3.99.3). Catalysed by 7-carboxy-7-deazaguanine synthase: queE (NY023_20955).
7) 7-Carboxy-7-carbaguanine => 7-Cyano-7-carbaguanine. 2 ATP + Ammonia + 7-Carboxy-7-carbaguanine <=> 2 AMP + 2 Diphosphate + 7-Cyano-7-carbaguanine (R09978, EC 6.3.4.20). Catalysed by 7-cyano-7-deazaguanine synthase: queC (NY023_20950).
8) 7-Cyano-7-carbaguanine => 7-Aminomethyl-7-carbaguanine. 7-Aminomethyl-7-carbaguanine + 2 NADP+ <=> 7-Cyano-7-carbaguanine + 2 NADPH + 2 H+ (R07605, EC 1.7.1.13). Catalysed by 7-cyano-7-deazaguanine reductase: queF (NY023_09010).

Further reactions
- 7,8-Dihydroneopterin => 6-(Hydroxymethyl)-7,8-dihydropterin. 7,8-Dihydroneopterin <=> Glycolaldehyde + 6-(Hydroxymethyl)-7,8-dihydropterin (R03504, EC 4.1.2.25). Catalysed by 7,8-dihydroneopterin aldolase/epimerase/oxygenase: folB (NY023_01975).
- 6-(Hydroxymethyl)-7,8-dihydropterin => 6-Hydroxymethyl-7,8-dihydropterin diphosphate. ATP + 6-(Hydroxymethyl)-7,8-dihydropterin <=> AMP + 6-Hydroxymethyl-7,8-dihydropterin diphosphate (R03503, EC 2.7.6.3). Catalysed by 2-amino-4-hydroxy-6-hydroxymethyldihydropteridine diphosphokinase: folK (NY023_01980), folK (NY023_23825).
- 6-(Hydroxymethyl)-7,8-dihydropterin => Dihydropteroate. 6-(Hydroxymethyl)-7,8-dihydropterin + 4-Aminobenzoate <=> Dihydropteroate + H2O (R03066, EC 2.5.1.15). Catalysed by dihydropteroate synthase: folP (NY023_23940).
- 6-Hydroxymethyl-7,8-dihydropterin diphosphate => Dihydropteroate. 6-Hydroxymethyl-7,8-dihydropterin diphosphate + 4-Aminobenzoate <=> Diphosphate + Dihydropteroate (R03067, EC 2.5.1.15). Catalysed by dihydropteroate synthase: folP.
- Dihydrofolate <=> Tetrahydrofolate. Tetrahydrofolate + NAD+ <=> Dihydrofolate + NADH + H+ (R00936, EC 1.5.1.3). Catalysed by dihydromonapterin reductase / dihydrofolate reductase: folM (NY023_23380).
- Dihydrofolate <=> Tetrahydrofolate. Tetrahydrofolate + NADP+ <=> Dihydrofolate + NADPH + H+ (R00939, EC 1.5.1.3). Catalysed by dihydromonapterin reductase / dihydrofolate reductase: folM.
- GTP => 2,5-Diamino-6-(5-phospho-D-ribosylamino)pyrimidin-4(3H)-one. GTP + 4 H2O <=> Formate + 2,5-Diamino-6-(5-phospho-D-ribosylamino)pyrimidin-4(3H)-one + 2 Orthophosphate (R00425, EC 3.5.4.25). Catalysed by GTP cyclohydrolase II: ribA (NY023_02665); 3,4-dihydroxy 2-butanone 4-phosphate synthase / GTP cyclohydrolase II: ribBA (NY023_02635), ribBA (NY023_12455), ribBA (NY023_17115).
- 7,8-Dihydroneopterin 3'-triphosphate => 6-Pyruvoyltetrahydropterin. 7,8-Dihydroneopterin 3'-triphosphate <=> 6-Pyruvoyltetrahydropterin + Triphosphate (R04286, EC 4.2.3.12). Catalysed by 6-pyruvoyltetrahydropterin/6-carboxytetrahydropterin synthase: queD.
- (8S)-3',8-Cyclo-7,8-dihydroguanosine 5'-triphosphate => Precursor Z. (8S)-3',8-Cyclo-7,8-dihydroguanosine 5'-triphosphate + H2O <=> Precursor Z + Diphosphate (R11372, EC 4.6.1.17). Catalysed by cyclic pyranopterin monophosphate synthase: moaC (NY023_23075).
- Precursor Z => Molybdopterin. Precursor Z + 2 Thiocarboxy-[sulfur-carrier protein] <=> Molybdopterin + 2 Sulfur-carrier protein (R09395, EC 2.8.1.12). Catalysed by molybdopterin synthase catalytic subunit: moaE (NY023_23065).
- Molybdopterin => Adenylated molybdopterin. ATP + Molybdopterin <=> Diphosphate + Adenylated molybdopterin (R09726, EC 2.7.7.75). Catalysed by molybdopterin adenylyltransferase: moaB (NY023_08815), moaB (NY023_20780).
- 7,8-Dihydroneopterin => 7,8-Dihydroxanthopterin. 7,8-Dihydroneopterin + Oxygen <=> 7,8-Dihydroxanthopterin + Formate + Glycolaldehyde (R11037, EC 1.13.11.81). Catalysed by 7,8-dihydroneopterin aldolase/epimerase/oxygenase: folB.
- 7,8-Dihydroneopterin <=> 7,8-Dihydromonapterin (R11073, EC 5.1.99.8). Catalysed by 7,8-dihydroneopterin aldolase/epimerase/oxygenase: folB.
- 7,8-Dihydromonapterin => 5,6,7,8-Tetrahydromonapterin. 5,6,7,8-Tetrahydromonapterin + NADP+ <=> 7,8-Dihydromonapterin + NADPH + H+ (R11019, EC 1.5.1.50). Catalysed by dihydromonapterin reductase / dihydrofolate reductase: folM.
- Chorismate => 4-Amino-4-deoxychorismate. Chorismate + L-Glutamine <=> 4-Amino-4-deoxychorismate + L-Glutamate (R01716, EC 2.6.1.85). Catalysed by para-aminobenzoate synthetase component I: pabB (NY023_10000).
- 4-Amino-4-deoxychorismate => 4-Aminobenzoate. 4-Amino-4-deoxychorismate <=> 4-Aminobenzoate + Pyruvate (R05553, EC 4.1.3.38). Catalysed by 4-amino-4-deoxychorismate lyase: pabC (NY023_08050).

Modules complete in this genome
- PreQ1 biosynthesis, GTP => 7-Aminomethyl-7-deazaguanine (M00988)
